Bordetella_SEED_model (cristalzucsd/Achromobacter_xylosoxidans): Histidine metabolism
Organism: Achromobacter
19 reactions and 34 genes.
The model file names no subsystems; reactions are grouped by the subsystem or pathway that their identifiers have in BiGG, VMH, KEGG or MetaCyc, so a group may be only a fragment of its pathway.

1. 5 Amino 2 oxopentanoate 2 oxoglutarate aminotransferase, EC 2.6.1.9
   2-Oxoglutarate + L-histidinol-phosphate <-> L-Glutamate + imidazole acetol-phosphate  (cytosol_0)
   Genes: fig or 222.273.peg.1560 and (fig or 222.273.peg.219 or fig or 222.273.peg.2106)
   Note: PROTEIN_ASSOCIATION:(fig|222.273.peg.1560 and (fig|222.273.peg.219 or fig|222.273.peg.2106))

2. N Formyl L glutamate amidohydrolase, EC 3.5.1.68
   H2O + N-Formyl-L-glutamate <-> L-Glutamate + Formate  (cytosol_0)
   Genes: fig or 222.273.peg.2454
   Note: PROTEIN_ASSOCIATION:fig|222.273.peg.2454

3. N Formimino L glutamate formiminohydrolase, EC 3.5.3.8
   L-Glutamate + Formamide -> H2O + N-Formimino-L-glutamate  (cytosol_0)
   Genes: fig or 222.273.peg.2693 or fig or 222.273.peg.1095
   Note: PROTEIN_ASSOCIATION:(fig|222.273.peg.2693 or fig|222.273.peg.1095)

4. 5 Formiminotetrahydrofolate L glutamate N formiminotransferase, EC 2.1.2.5
   L-Glutamate + 5-Formiminotetrahydrofolate <-> Tetrahydrofolate + N-Formimino-L-glutamate  (cytosol_0)
   Genes: fig or 222.273.peg.5716
   Note: PROTEIN_ASSOCIATION:fig|222.273.peg.5716

5. N Formyl L aspartate amidohydrolase, EC 3.5.1.15, 3.5.1.8
   H2O + N-Formyl-L-aspartate <-> L-Aspartate + Formate  (cytosol_0)
   Genes: fig or 222.273.peg.5956
   Note: PROTEIN_ASSOCIATION:fig|222.273.peg.5956

6. 1 5 phospho D ribosyl ATP diphosphate phospho alpha D ribosyl transferase, EC 2.4.2.17
   ATP + PRPP -> PPi + H+ + Phosphoribosyl-ATP  (cytosol_0)
   Genes: unknown gene and fig or 222.273.peg.2111
   Note: PROTEIN_ASSOCIATION:(Unknown and fig|222.273.peg.2111)

7. Phosphoribosyl ATP pyrophosphohydrolase, EC 3.6.1.31
   H2O + Phosphoribosyl-ATP -> PPi + 2 H+ + Phosphoribosyl-AMP  (cytosol_0)
   Genes: fig or 222.273.peg.214 and fig or 222.273.peg.213
   Note: PROTEIN_ASSOCIATION:(fig|222.273.peg.214 and fig|222.273.peg.213)

8. 1 5 phospho D ribosyl AMP 1 6 hydrolase, EC 3.5.4.19
   H2O + Phosphoribosyl-AMP <-> phosphoribosylformiminoaicar-phosphate  (cytosol_0)
   Genes: (fig or 222.273.peg.213 and fig or 222.273.peg.214) or (fig or 222.273.peg.823 or fig or 222.273.peg.2814)
   Note: PROTEIN_ASSOCIATION:((fig|222.273.peg.213 and fig|222.273.peg.214) or (fig|222.273.peg.823 or fig|222.273.peg.2814))

9. N 5 Phospho D ribosylformimino 5 amino 1 5 phospho D ribosyl 4 imidazolecarboxamide ketol isomerase, EC 5.3.1.16
   H+ + phosphoribosylformiminoaicar-phosphate <-> phosphoribulosylformimino-AICAR-phosphate  (cytosol_0)
   Genes: fig or 222.273.peg.216
   Note: PROTEIN_ASSOCIATION:fig|222.273.peg.216

10. R04558, EC 2.4.2.-, 4.1.3.-, 4.3.2.10
   L-Glutamine + phosphoribulosylformimino-AICAR-phosphate -> 2 H+ + L-Glutamate + D-erythro-imidazol-glycerol-phosphate + AICAR  (cytosol_0)
   Genes: (fig or 222.273.peg.215 and unknown gene) or fig or 222.273.peg.3381
   Note: PROTEIN_ASSOCIATION:((fig|222.273.peg.215 and Unknown) or fig|222.273.peg.3381)

11. D erythro 1 Imidazol 4 ylglycerol 3 phosphate hydro lyase, EC 4.2.1.19
   D-erythro-imidazol-glycerol-phosphate -> H2O + imidazole acetol-phosphate  (cytosol_0)
   Genes: fig or 222.273.peg.218
   Note: PROTEIN_ASSOCIATION:fig|222.273.peg.218

12. L Histidinol phosphate phosphohydrolase, EC 3.1.3.15
   H2O + L-histidinol-phosphate -> Phosphate + L-Histidinol  (cytosol_0)
   Genes: fig or 222.273.peg.6045 or fig or 222.273.peg.963
   Note: PROTEIN_ASSOCIATION:(fig|222.273.peg.6045 or fig|222.273.peg.963)

13. L Histidinol NAD plus oxidoreductase, EC 1.1.1.23
   NAD + L-Histidinol <-> H+ + NADH + L-Histidinal  (cytosol_0)
   Genes: fig or 222.273.peg.220 or fig or 222.273.peg.220
   Note: PROTEIN_ASSOCIATION:(fig|222.273.peg.220 or fig|222.273.peg.220)

14. L histidinal NAD plus oxidoreductase, EC 1.1.1.23
   H2O + NAD + L-Histidinal -> 2 H+ + NADH + L-Histidine  (cytosol_0)
   Genes: fig or 222.273.peg.220 or fig or 222.273.peg.220
   Note: PROTEIN_ASSOCIATION:(fig|222.273.peg.220 or fig|222.273.peg.220)

15. L histidine ammonia lyase urocanate forming, EC 4.3.1.3
   L-Histidine -> NH3 + Urocanate  (cytosol_0)
   Genes: fig or 222.273.peg.320
   Note: PROTEIN_ASSOCIATION:fig|222.273.peg.320

16. 4 5 Dihydro 4 oxo 5 imidazolepropanoate hydro lyase, EC 4.2.1.49
   H+ + 4-Imidazolone-5-propanoate <-> H2O + Urocanate  (cytosol_0)
   Genes: fig or 222.273.peg.318
   Note: PROTEIN_ASSOCIATION:fig|222.273.peg.318

17. L histidine carboxy lyase histamine forming, EC 4.1.1.22, 4.1.1.28
   H+ + L-Histidine <-> CO2 + Histamine  (cytosol_0)
   Genes: fig or 222.273.peg.5599
   Note: PROTEIN_ASSOCIATION:fig|222.273.peg.5599

18. 4 imidazolone 5 propanoate amidohydrolase, EC 3.5.2.7
   H+ + H2O + 4-Imidazolone-5-propanoate -> N-Formimino-L-glutamate  (cytosol_0)
   Genes: fig or 222.273.peg.322 or fig or 222.273.peg.3131
   Note: PROTEIN_ASSOCIATION:(fig|222.273.peg.322 or fig|222.273.peg.3131)

19. Imidazole acetaldehyde NAD plus oxidoreductase, EC 1.2.1.3
   H2O + NAD + Imidazole acetaldehyde -> 2 H+ + NADH + 4-Imidazoleacetate  (cytosol_0)
   Genes: fig or 222.273.peg.394 or fig or 222.273.peg.2482 or fig or 222.273.peg.395 or fig or 222.273.peg.2184 or fig or 222.273.peg.345 or fig or 222.273.peg.5480 or fig or 222.273.peg.393 or fig or 222.273.peg.6043
   Note: PROTEIN_ASSOCIATION:(fig|222.273.peg.394 or fig|222.273.peg.2482 or fig|222.273.peg.395 or fig|222.273.peg.2184 or fig|222.273.peg.345 or fig|222.273.peg.5480 or fig|222.273.peg.393 or fig|222.273.peg.6043)